Glucosinolate biosynthesis in Neisseria meningitidis M7124
Subsystem of 1095685.4 (emmamglass/PATHGENN), a genome-scale metabolic model of Neisseria meningitidis M7124. It holds 6 reactions and 1 gene.
The model file names no subsystems; reactions are grouped by the subsystem or pathway that their identifiers have in BiGG, VMH, KEGG or MetaCyc, so a group may be only a fragment of its pathway.
The model names genes by KEGG entries, such as nmd:NMBG2136_1153. These are probably homologs, not this organism's own genes.

1. 2-(2'-methylthio)ethylmalate hydroxymutase (rxn13975_c), EC 5.4.4.-
   2-(2'-Methylthio)ethylmalate ⇌ 3-(2'-Methylthio)ethylmalate  (cytosol)
   Genes: nmd:NMBG2136_1153

2. 2-(3'-methylthio)heptylmalate hydroxymutase (rxn14156_c), EC 5.4.4.-
   2-(7'-Methylthio)heptylmalate ⇌ 3-(7'-Methylthio)heptylmalate  (cytosol)
   Genes: nmd:NMBG2136_1153

3. 2-(3'-methylthio)butylmalate hydroxymutase (rxn14059_c), EC 5.4.4.-
   2-(4'-Methylthio)butylmalate ⇌ 3-(4'-Methylthio)butylmalate  (cytosol)
   Genes: nmd:NMBG2136_1153

4. 2-(3'-methylthio)pentylmalate hydroxymutase (rxn14278_c), EC 5.4.4.-
   2-(5'-Methylthio)pentylmalate ⇌ 3-(5'-Methylthio)pentylmalate  (cytosol)
   Genes: nmd:NMBG2136_1153

5. 2-(3'-methylthio)hexylmalate hydroxymutase (rxn13995_c), EC 5.4.4.-
   2-(6'-Methylthio)hexylmalate ⇌ 3-(6'-Methylthio)hexylmalate  (cytosol)
   Genes: nmd:NMBG2136_1153

6. 2-(3'-methylthio)propylmalate hydroxymutase (rxn14248_c), EC 5.4.4.-
   2-(3'-Methylthio)propylmalate ⇌ 3-(3'-Methylthio)propylmalate  (cytosol)
   Genes: nmd:NMBG2136_1153